Purine and Pyrimidine Biosynthesis in an organism or community that the file does not name
Subsystem of 17453 (SBRG/Pseudomonas_putida_GEMs), a genome-scale metabolic model of an organism or community that the file does not name. It holds 22 reactions and 26 genes.
The model file names no subsystems; reactions are grouped by the subsystem or pathway that their identifiers have in BiGG, VMH, KEGG or MetaCyc, so a group may be only a fragment of its pathway.

1. adenylosuccinate synthase (ADSS), EC 6.3.4.4
   L-Aspartate + GTP + IMP => N6-(1,2-Dicarboxyethyl)-AMP + GDP + 2 H+ + Phosphate  (cytosol)
   Genes: PP_4889

2. adenylsuccinate lyase (ADSL1r), EC 4.3.2.2
   N6-(1,2-Dicarboxyethyl)-AMP <=> AMP + Fumarate  (cytosol)
   Genes: PP_4016

3. adenylosuccinate lyase (ADSL2r), EC 4.3.2.2
   (S)-2-[5-Amino-1-(5-phospho-D-ribosyl)imidazole-4-carboxamido]succinate <=> 5-Amino-1-(5-Phospho-D-ribosyl)imidazole-4-carboxamide + Fumarate  (cytosol)
   Genes: PP_4016 or 12633_03619

4. phosphoribosylaminoimidazolecarboxamide formyltransferase (AICART), EC 2.1.2.3
   10-Formyltetrahydrofolate + 5-Amino-1-(5-Phospho-D-ribosyl)imidazole-4-carboxamide <=> 5-Formamido-1-(5-phospho-D-ribosyl)imidazole-4-carboxamide + 5,6,7,8-Tetrahydrofolate  (cytosol)
   Genes: PP_4822

5. IMP cyclohydrolase (IMPC), EC 3.5.4.10
   H2O + IMP <=> 5-Formamido-1-(5-phospho-D-ribosyl)imidazole-4-carboxamide  (cytosol)
   Genes: PP_4822

6. phosphoribosylglycinamide formyltransferase (GARFT), EC 2.1.2.2
   10-Formyltetrahydrofolate + N1-(5-Phospho-D-ribosyl)glycinamide <=> N2-Formyl-N1-(5-phospho-D-ribosyl)glycinamide + H+ + 5,6,7,8-Tetrahydrofolate  (cytosol)
   Genes: PP_1664 or 12633_01084

7. phosphoribosylformylglycinamidine synthase (PRFGS), EC 6.3.5.3
   ATP + N2-Formyl-N1-(5-phospho-D-ribosyl)glycinamide + L-Glutamine + H2O => ADP + 2-(Formamido)-N1-(5-phospho-D-ribosyl)acetamidine + L-Glutamate + H+ + Phosphate  (cytosol)
   Genes: PP_1037

8. phosphoribosylaminoimidazole synthase (PRAIS), EC 6.3.3.1
   ATP + 2-(Formamido)-N1-(5-phospho-D-ribosyl)acetamidine => ADP + 5-amino-1-(5-phospho-D-ribosyl)imidazole + 2 H+ + Phosphate  (cytosol)
   Genes: PP_1665

9. phosphoribosylaminoimidazole carboxylase (AIRC2), EC 6.3.4.18
   5-amino-1-(5-phospho-D-ribosyl)imidazole + ATP + Bicarbonate => 5-phosphoribosyl-5-carboxyaminoimidazole + ADP + H+ + Phosphate  (cytosol)
   Genes: PP_5335

10. phosphoribosylaminoimidazole carboxylase mutase rxn (AIRC3), EC 5.4.99.18
   5-amino-1-(5-phospho-D-ribosyl)imidazole-4-carboxylate <=> 5-phosphoribosyl-5-carboxyaminoimidazole  (cytosol)
   Genes: PP_5336

11. Fumarate dependent DHORD (DHORDfum), EC 1.3.98.1
   (S)-Dihydroorotate + Fumarate => Orotate + Succinate  (cytosol)
   Genes: PP_2095

12. orotate phosphoribosyltransferase (ORPT), EC 2.4.2.10
   Orotidine 5'-phosphate + Diphosphate <=> Orotate + 5-Phospho-alpha-D-ribose 1-diphosphate  (cytosol)
   Genes: PP_5291 or 12633_00396

13. glutamine phosphoribosyldiphosphate amidotransferase (GLUPRT), EC 2.4.2.14
   L-Glutamine + H2O + 5-Phospho-alpha-D-ribose 1-diphosphate => L-Glutamate + Diphosphate + 5-Phospho-beta-D-ribosylamine  (cytosol)
   Genes: PP_2000 or 12633_01519

14. aspartate carbamoyltransferase (ASPCT), EC 2.1.3.2
   L-Aspartate + Carbamoyl phosphate => N-Carbamoyl-L-aspartate + H+ + Phosphate  (cytosol)
   Genes: (PP_4998 and PP_4999) or 12633_05120

15. dihydroorotase (DHORTS), EC 3.5.2.3
   (S)-Dihydroorotate + H2O <=> N-Carbamoyl-L-aspartate + H+  (cytosol)
   Genes: PP_1086

16. CTP synthase glutamine (CTPS2), EC 6.3.4.2
   ATP + L-Glutamine + H2O + UTP => ADP + CTP + L-Glutamate + 2 H+ + Phosphate  (cytosol)
   Genes: PP_1610

17. dihydoorotic acid dehydrogenase quinone8 (DHORD2), EC 1.3.3.1
   (S)-Dihydroorotate + Ubiquinone-8 => Orotate + Ubiquinol-8  (cytosol)
   Genes: PP_2095

18. IMP dehydrogenase (IMPD), EC 1.1.1.205
   H2O + IMP + NAD+ => H+ + NADH + Xanthosine 5'-phosphate  (cytosol)
   Genes: PP_1031

19. GMP synthase (GMPS2), EC 6.3.5.2
   ATP + L-Glutamine + H2O + Xanthosine 5'-phosphate => AMP + L-Glutamate + GMP + 2 H+ + Diphosphate  (cytosol)
   Genes: PP_1032

20. GMP synthase (GMPS), EC 6.3.5.2
   ATP + Ammonium + Xanthosine 5'-phosphate => AMP + GMP + 2 H+ + Diphosphate  (cytosol)
   Genes: 12633_01054 or 12633_01404

21. orotidine 5 phosphate decarboxylase (OMPDC), EC 4.1.1.23
   H+ + Orotidine 5'-phosphate => CO2 + UMP  (cytosol)
   Genes: PP_1815

22. phosphoribosylaminoimidazolesuccinocarboxamide synthase (PRASCSi), EC 6.3.2.6
   5-amino-1-(5-phospho-D-ribosyl)imidazole-4-carboxylate + L-Aspartate + ATP => (S)-2-[5-Amino-1-(5-phospho-D-ribosyl)imidazole-4-carboxamido]succinate + ADP + H+ + Phosphate  (cytosol)
   Genes: PP_1240

Genes: PP_4016, 12633_03619, PP_4889, PP_4822, PP_5335, PP_5336, PP_4998, PP_4999, 12633_05120, PP_1610, PP_2095, PP_1086, PP_1664, 12633_01084, PP_2000, 12633_01519, PP_1032, PP_1031, PP_1815, PP_5291, 12633_00396, PP_1665, PP_1240, PP_1037, 12633_01054, 12633_01404